AGORA2 Klebsiella pneumoniae KP 11: Thiamine metabolism
Organism: Klebsiella pneumoniae KP 11
15 reactions and 26 genes.
Reactions are grouped by the subsystem they have in other AGORA2 strains.

reaction | equation | compartment | EC | gene rule | PMID
AHMMPS: 4-amino-5-hydroxymethyl-2-methylpyrimidine synthetase | 5-amino-1-(5-phospho-D-ribosyl)imidazole + H2O -> 4-Amino-5-hydroxymethyl-2-methylpyrimidine + glycolaldehyde + 0.5 O2 + phosphate | cytoplasm | - | HK52_RS08900 | -
HMPK1: hydroxymethylpyrimidine kinase (ATP) | 4-Amino-5-hydroxymethyl-2-methylpyrimidine + ATP -> 4-Amino-2-methyl-5-phosphomethylpyrimidine + ADP + H+ | cytoplasm | 2.7.1.49 | HK52_RS15035 | -
PMPK: phosphomethylpyrimidine kinase | 4-Amino-2-methyl-5-phosphomethylpyrimidine + ATP -> 2-Methyl-4-amino-5-hydroxymethylpyrimidine diphosphate + ADP | cytoplasm | 2.7.4.7 | 1284834.3.2467_18.peg | -
TMPPP: thiamine-phosphate diphosphorylase | 2-Methyl-4-amino-5-hydroxymethylpyrimidine diphosphate + 4-Methyl-5-(2-phosphoethyl)-thiazole + H+ -> Diphosphate + Thiamin monophosphate | cytoplasm | 2.5.1.3 | HK52_RS08905 | -
THMP: Thiamin Phosphatase | H2O + Thiamin monophosphate -> phosphate + Thiamin | cytoplasm | 3.1.3.1, 3.1.3.100, 3.1.3.2 | WP_002911505.1 | -
TMK: thiamine kinase | ATP + Thiamin -> ADP + H+ + Thiamin monophosphate | cytoplasm | 2.7.1.89 | WP_020803620.1 or HK52_RS25030 or WP_004146797.1 | -
TMPK: thiamine-phosphate kinase | ATP + Thiamin monophosphate -> ADP + Thiamine diphosphate | cytoplasm | 2.7.4.16 | HK52_RS07130 or WP_004177267.1 | -
TMPPP_1: Thiamine-phosphate diphosphorylase | 2-Methyl-4-amino-5-hydroxymethylpyrimidine diphosphate + 4-Methyl-5-[2-(phosphonooxy)ethyl]-1,3-thiazole-2-carboxylate + 2 H+ <-> CO2 + Diphosphate + Thiamin monophosphate | cytoplasm | - | 1284834.3.3720_5.peg | -
TMN: thiaminase | H2O + Thiamin -> 4-Amino-5-hydroxymethyl-2-methylpyrimidine + 4-Methyl-5-(2-hydroxyethyl)-thiazole + H+ | cytoplasm | 3.5.99.2 | HK52_RS25100 or WP_071599366.1 or HK52_RS30435 or WP_002894749.1 or WP_020805044.1 | -
HETZK: hydroxyethylthiazole kinase | 4-Methyl-5-(2-hydroxyethyl)-thiazole + ATP -> 4-Methyl-5-(2-phosphoethyl)-thiazole + ADP + H+ | cytoplasm | 2.7.1.50 | HK52_RS15030 or WP_004175113.1 | -
AMPMS2: 4-amino-2-methyl-5-phosphomethylpyrimidine synthetase | 5-amino-1-(5-phospho-D-ribosyl)imidazole + H2O + NAD+ -> 4-Amino-2-methyl-5-phosphomethylpyrimidine + 2 Formate + 3 H+ + NADH | cytoplasm | - | - | -
AMPMS3: 4-amino-2-methyl-5-phosphomethylpyrimidine synthetase | 5-amino-1-(5-phospho-D-ribosyl)imidazole + S-Adenosyl-L-methionine -> 4-Amino-2-methyl-5-phosphomethylpyrimidine + carbon monoxide + 5-Deoxyadenosine + Formate + 2 H+ + L-methionine | cytoplasm | - | 1284834.3.3721_16.peg | -
THII: tRNA uracil 4-sulfurtransferase | Adenylyl-[ThiS protein] + S-sulfanylcysteine-[IscS protein] + NADPH <-> AMP + HS-[IscS protein] + NADP+ + Thiocarboxy-[ThiS protein] | cytoplasm | - | 1284834.3.4091_15.peg | -
DXYTST: Thiazole synthase | 1-deoxy-D-xylulose 5-phosphate + Iminoglycine + Thiocarboxy-[ThiS protein] <-> 2-[(2R,5Z)-2-Carboxy-4-methylthiazol-5(2H)-ylidene]ethyl phosphate + 2 H2O + H+ + [ThiS protein] | cytoplasm | - | 1284834.3.3717.peg | -
THZPSN: thiazole phosphate synthesis | ATP + L-cysteine + 1-deoxy-D-xylulose 5-phosphate + L-tyrosine -> 4-Hydroxy-benzyl alcohol + 4-Methyl-5-(2-phosphoethyl)-thiazole + L-alanine + AMP + CO2 + H2O + H+ + Diphosphate | cytoplasm | - | unknown gene and HK52_RS08920 and WP_002908867.1 and unknown gene and (WP_002884183.1 or HK52_RS08915) and HK52_RS08910 | -

Genes: HK52_RS08900, 1284834.3.3721_16.peg, 1284834.3.3717.peg, HK52_RS15030, WP_004175113.1, HK52_RS15035, 1284834.3.2467_18.peg, 1284834.3.4091_15.peg, WP_002911505.1, HK52_RS08920, WP_002908867.1, WP_002884183.1, HK52_RS08915, HK52_RS08910, WP_020803620.1, HK52_RS25030, WP_004146797.1, HK52_RS25100, WP_071599366.1, HK52_RS30435, WP_002894749.1, WP_020805044.1, HK52_RS07130, WP_004177267.1, HK52_RS08905, 1284834.3.3720_5.peg